Model Exported from COBRA Toolbox (jzavorskas/GCB_Diatom): Glyoxylate and dicarboxylate metabolism
Organism: an organism or community that the file does not name
19 reactions and 14 genes.

1. 3-phospho-D-glycerate carboxy-lyase (dimerizing; D-ribulose-1,5-bisphosphate-forming) (rxn00018__vc), EC 4.1.1.39
   H2O + CO2 + D-Ribulose 1,5-bisphosphate -> 2 3-Phosphoglycerate + 2 H+  (vegetative carboxysome)
   Genes: A3776_RS13985 and A3776_RS13995

2. 4-hydroxy-2-oxoglutarate glyoxylate-lyase (pyruvate-forming) (rxn00328__vc), EC 4.1.3.16, 4.1.3.42
   4-Hydroxy-2-oxoglutarate <-> Pyruvate + Glyoxalate  (vegetative cytoplasm)
   Genes: A3776_RS10780

3. glyoxylate carboxy-lyase (dimerizing; tartronate-semialdehyde-forming) (rxn00010__vc), EC 4.1.1.47
   2 Glyoxalate + H+ -> CO2 + Tartronate semialdehyde  (vegetative cytoplasm)
   Genes: A3776_RS06445

4. (R)-Glycerate:NADP+ oxidoreductase (rxn01281__vc), EC 1.1.1.60
   NADPH + H+ + Tartronate semialdehyde -> NADP + Glycerate  (vegetative cytoplasm)
   Genes: A3776_RS11665

5. 10-Formyltetrahydrofolate amidohydrolase (rxn00691__vc), EC 3.5.1.10
   H2O + 10-Formyltetrahydrofolate -> Formate + H+ + Tetrahydrofolate  (vegetative cytoplasm)
   Genes: A3776_RS08970

6. glycolaldehyde:NAD+ oxidoreductase (rxn00979__vc), EC 1.2.1.21
   H2O + NAD + Glycolaldehyde -> NADH + 2 H+ + Glycolate  (vegetative cytoplasm)
   Genes: A3776_RS06600

7. Glycolate:oxygen 2-oxidoreductase (rxn00333__vc), EC 1.1.3.15
   O2 + Glycolate -> H2O2 + Glyoxalate  (vegetative cytoplasm)
   Genes: A3776_RS13345

8. Glycolate:NAD+ oxidoreductase (rxn00512__vc), EC 1.1.1.26, 1.1.1.29, 1.1.99.14
   NAD + Glycolate -> NADH + Glyoxalate + H+  (vegetative cytoplasm)
   Genes: A3776_RS13345 or (A3776_RS17185 and A3776_RS17180 and A3776_RS21160)

9. 2-Phosphoglycolate phosphohydrolase (rxn00980__vc), EC 3.1.3.18
   H2O + 2-Phosphoglycolate -> Phosphate + Glycolate  (vegetative cytoplasm)
   Genes: A3776_RS11545 or A3776_RS13650

10. D-Ribulose 1,5-bisphosphate oxygenase (rxn02251__vc), EC 4.1.1.-, 4.1.1.39
   O2 + D-Ribulose 1,5-bisphosphate -> 2-Phosphoglycolate + 3-Phosphoglycerate + 2 H+  (vegetative carboxysome)
   Genes: A3776_RS13985 and A3776_RS13995

11. L-Glutamate:ferredoxin oxidoreductase (transaminating) (rxn12822__vc), EC 1.4.7.1
   2-Oxoglutarate + L-Glutamine + 2 H+ + 2 Reducedferredoxin -> 2 L-Glutamate + 2 Oxidizedferredoxin  (vegetative cytoplasm)
   Genes: A3776_RS07470

12. 4-hydroxy-2-oxoglutarate glyoxylate-lyase (pyruvate-forming) (rxn00328__hc), EC 4.1.3.16, 4.1.3.42
   4-Hydroxy-2-oxoglutarate <-> Pyruvate + Glyoxalate  (heterocyst cytoplasm)
   Genes: A3776_RS10780

13. glyoxylate carboxy-lyase (dimerizing; tartronate-semialdehyde-forming) (rxn00010__hc), EC 4.1.1.47
   H+ + 2 Glyoxalate -> CO2 + Tartronate semialdehyde  (heterocyst cytoplasm)
   Genes: A3776_RS06445

14. (R)-Glycerate:NADP+ oxidoreductase (rxn01281__hc), EC 1.1.1.60
   H+ + NADPH + Tartronate semialdehyde -> NADP + Glycerate  (heterocyst cytoplasm)
   Genes: A3776_RS11665

15. 10-Formyltetrahydrofolate amidohydrolase (rxn00691__hc), EC 3.5.1.10
   H2O + 10-Formyltetrahydrofolate -> H+ + Formate + Tetrahydrofolate  (heterocyst cytoplasm)
   Genes: A3776_RS08970

16. glycolaldehyde:NAD+ oxidoreductase (rxn00979__hc), EC 1.2.1.21
   H2O + NAD + Glycolaldehyde -> 2 H+ + NADH + Glycolate  (heterocyst cytoplasm)
   Genes: A3776_RS06600

17. Glycolate:oxygen 2-oxidoreductase (rxn00333__hc), EC 1.1.3.15
   O2 + Glycolate -> H2O2 + Glyoxalate  (heterocyst cytoplasm)
   Genes: A3776_RS13345

18. Glycolate:NAD+ oxidoreductase (rxn00512__hc), EC 1.1.1.26, 1.1.1.29, 1.1.99.14
   NAD + Glycolate -> H+ + NADH + Glyoxalate  (heterocyst cytoplasm)
   Genes: A3776_RS13345 or (A3776_RS17185 and A3776_RS17180 and A3776_RS21160)

19. 2-Phosphoglycolate phosphohydrolase (rxn00980__hc), EC 3.1.3.18
   H2O + 2-Phosphoglycolate -> Phosphate + Glycolate  (heterocyst cytoplasm)
   Genes: A3776_RS11545 or A3776_RS13650

Genes: A3776_RS06445, A3776_RS13985, A3776_RS13995, A3776_RS10780, A3776_RS13345, A3776_RS17185, A3776_RS17180, A3776_RS21160, A3776_RS08970, A3776_RS06600, A3776_RS11545, A3776_RS13650, A3776_RS11665, A3776_RS07470